Valine, leucine and isoleucine degradation in Pirellula staleyi DSM 6068
Subsystem of KBase model GCF_000025185.1, a genome-scale metabolic model of Pirellula staleyi DSM 6068. It holds 8 reactions and 6 genes.
The model file names no subsystems; reactions are grouped by the subsystem or pathway that their identifiers have in BiGG, VMH, KEGG or MetaCyc, so a group may be only a fragment of its pathway.

1. (2S,3S)-3-hydroxy-2-methylbutanoyl-CoA:NAD+ oxidoreductase, EC 1.1.1.178, 1.1.1.35
   NAD + 2-methyl-3-hydroxy-butyryl-CoA <=> NADH + H+ + 2-Methylacetoacetyl-CoA  (cytosol)
   Genes: PSTA_RS09255

2. acetyl-CoA:propanoyl-CoA 2-C-acetyltransferase, EC 2.3.1.16, 2.3.1.9
   Acetyl-CoA + Propionyl-CoA <=> CoA + 2-Methylacetoacetyl-CoA  (cytosol)
   Genes: PSTA_RS12025 and PSTA_RS09260

3. L-Isoleucine:2-oxoglutarate aminotransferase, EC 2.6.1.42
   2-Oxoglutarate + L-Isoleucine <=> L-Glutamate + 3MOP  (cytosol)
   Genes: PSTA_RS03145

4. L-Valine:2-oxoglutarate aminotransferase, EC 2.6.1.42, 2.6.1.6
   2-Oxoglutarate + L-Valine <=> L-Glutamate + 3-Methyl-2-oxobutanoate  (cytosol)
   Genes: PSTA_RS03145

5. L-Leucine:2-oxoglutarate aminotransferase, EC 2.6.1.42, 2.6.1.6, 2.6.1.67
   2-Oxoglutarate + L-Leucine <=> L-Glutamate + 4MOP  (cytosol)
   Genes: PSTA_RS03145

6. (S)-3-Hydroxyisobutyryl-CoA hydro-lyase, EC 4.2.1.17
   H2O + Methacrylyl-CoA <=> (S)-3-Hydroxyisobutyryl-CoA  (cytosol)
   Genes: PSTA_RS09255 and PSTA_RS00480

7. (2S,3S)-3-Hydroxy-2-methylbutanoyl-CoA hydro-liase, EC 4.2.1.17
   2-methyl-3-hydroxy-butyryl-CoA <=> H2O + Tiglyl-CoA  (cytosol)
   Genes: PSTA_RS09255 and PSTA_RS00480

8. 3-Methylcrotonoyl-CoA:carbon-dioxide ligase (ADP-forming), EC 6.4.1.4
   ATP + H2CO3 + Dimethylacryloyl-CoA <=> ADP + Phosphate + H+ + 3-Methylglutaconyl-CoA  (cytosol)
   Genes: PSTA_RS00465